One subsystem of AOryzifermentans (Anna-cell/mimeco), a genome-scale metabolic model of an organism or community that the file does not name: 4 reactions and 2 genes.

reaction | equation | compartment | EC | gene rule | PMID
Coniferyl aldehyde:NAD oxidoreductase | H2O + NAD + Ferulaldehyde => 2 H+ + NADH + Ferulate | cytosol | 1.2.1.68 | WP_035352195.1 or WP_035352199.1 | -
Coniferyl aldehyde:NADP oxidoreductase | H2O + NADP + Ferulaldehyde => 2 H+ + NADPH + Ferulate | cytosol | 1.2.1.68 | WP_035352195.1 or WP_035352199.1 | -
sinapoyl aldehyde:NAD oxidoreductase | H2O + NAD + Sinapaldehyde => 2 H+ + NADH + Sinapate | cytosol | 1.2.1.68 | WP_035352195.1 or WP_035352199.1 | -
sinapoyl aldehyde:NADP oxidoreductase | H2O + NADP + Sinapaldehyde <=> 2 H+ + NADPH + Sinapate | cytosol | 1.2.1.68 | WP_035352195.1 or WP_035352199.1 | -

Genes: WP_035352195.1, WP_035352199.1

Subsystem: ferulate and sinapate biosynthesis